# Cardiolipin Biosynthesis CL(i-14:0/15:0/20:0/i-22:0) (SMP0233068)

Organism: Homo sapiens
Category: Metabolite Pathway / Metabolic

## Summary
Cardiolipin (CL) is an important component of the inner mitochondrial membrane where it constitutes about 20% of the total lipid composition. It is essential for the optimal function of numerous enzymes that are involved in mitochondrial energy metabolism (Wikipedia). Cardiolipin biosynthesis occurs mainly in the mitochondria, but there also exists an alternative synthesis route for CDP-diacylglycerol that takes place in the endoplasmic reticulum. This second route may supplement this pathway. All membrane-localized enzymes are coloured dark green in the image. First, dihydroxyacetone phosphate (or glycerone phosphate) from glycolysis is used by the cytosolic enzyme glycerol-3-phosphate dehydrogenase [NAD(+)] to synthesize sn-glycerol 3-phosphate. Second, the mitochondrial outer membrane enzyme glycerol-3-phosphate acyltransferase esterifies an acyl-group to the sn-1 position of sn-glycerol 3-phosphate to form 1-acyl-sn-glycerol 3-phosphate (lysophosphatidic acid or LPA). Third, the enzyme 1-acyl-sn-glycerol-3-phosphate acyltransferase converts LPA into phosphatidic acid (PA or 1,2-diacyl-sn-glycerol 3-phosphate) by esterifying an acyl-group to the sn-2 position of the glycerol backbone. PA is then transferred to the inner mitochondrial membrane to continue cardiolipin synthesis. Fourth, magnesium-dependent phosphatidate cytidylyltransferase catalyzes the conversion of PA into CDP-diacylglycerol. Fifth, CDP-diacylglycerol--glycerol-3-phosphate 3-phosphatidyltransferase synthesizes phosphatidylglycerophosphate (PGP). Sixth, phosphatidylglycerophosphatase and protein-tyrosine phosphatase dephosphorylates PGP to form phosphatidylglycerol (PG). Last, cardiolipin synthase catalyzes the synthesis of cardiolipin by transferring a phosphatidyl group from a second CDP-diacylglycerol to PG. It requires a divalent metal cation cofactor.

## Proteins
Glycerol-3-phosphate dehydrogenase [NAD(+)], cytoplasmic (GPD1, P21695); 1-Acyl-sn-glycerol-3-phosphate acyltransferase epsilon (AGPAT5, Q9NUQ2); Phosphatidate cytidylyltransferase 2 (CDS2, O95674); CDP-diacylglycerol--glycerol-3-phosphate 3-phosphatidyltransferase, mitochondrial (PGS1, Q32NB8); Phosphatidylglycerophosphatase and protein-tyrosine phosphatase 1 (PTPMT1, Q8WUK0); Cardiolipin synthase (CRLS1, Q9UJA2); Glycerol-3-phosphate acyltransferase

## Genes in the diagram
GPAM

## Metabolites
Coenzyme A; Cytidine monophosphate; Cytidine triphosphate; Dihydroxyacetone phosphate; Glycerol 3-phosphate; Hydrogen Ion; Isotetradecanoyl-CoA; LysoPA(i-14:0/0:0); NAD; NADH; Pentadecanoyl-CoA; PG(16:0/16:0); Phosphate; Pyrophosphate; Water

## Reactions among these elements
1. Dihydroxyacetone phosphate + NADH => Glycerol 3-phosphate + NAD; enzyme: Glycerol-3-phosphate dehydrogenase [NAD(+)], cytoplasmic (GPD1)
2. Isotetradecanoyl-CoA + Glycerol 3-phosphate => Coenzyme A + LysoPA(i-14:0/0:0); enzyme: Glycerol-3-phosphate acyltransferase (GPAM)

## References
PMID 16678169, PMID 21173190, PMID 22409430, PMID 18238778, PMID 24549054, PMID 7772607, PMID 14702039, PMID 17974005